One subsystem of Corynebacterium glutamicum ATCC 13032 SEED model (ModelSEED/ProjectNotebooks), a genome-scale metabolic model of Corynebacterium glutamicum ATCC 13032: 6 reactions and 8 genes.

reaction | equation | compartment | EC | gene rule | PMID
L-Aspartate ammonia-lyase | L-Aspartate <-> NH3 + Fumarate | cytosol | 3.5.1.38 | peg.1807 | -
L-aspartate:L-glutamine amido-ligase (AMP-forming) | H2O + ATP + L-Aspartate + L-Glutamine -> PPi + AMP + L-Glutamate + L-Asparagine | cytosol | 6.3.5.4 | peg.2048 | -
L-Glutamate:NADP+ oxidoreductase (transaminating) | NADP + 2 L-Glutamate <-> NADPH + 2-Oxoglutarate + L-Glutamine + H+ | cytosol | 1.4.1.13 | peg.219 and peg.220 | -
L-Glutamine amidohydrolase | H2O + L-Glutamine -> NH3 + L-Glutamate | cytosol | 3.5.1.2 | peg.2597 | -
L-Glutamate:ammonia ligase (ADP-forming) | ATP + NH3 + L-Glutamate -> ADP + Phosphate + L-Glutamine + H+ | cytosol | 6.3.1.2 | (peg.2065) or (peg.2080) | -
L-Glutamate racemase | L-Glutamate <-> D-Glutamate | cytosol | 5.1.1.3 | peg.2669 | -

Genes: peg.2048, peg.2597, peg.219, peg.220, peg.2065, peg.2080, peg.2669, peg.1807

Subsystem: Glutamine, Glutamate, Aspartate and Asparagine Biosynthesis